Purine and Pyrimidine Biosynthesis in an organism or community that the file does not name
Subsystem of target_model_Cluster25_nrps_ladderane_arylpolyene (kaist-sbml/gem), a genome-scale metabolic model of an organism or community that the file does not name. It holds 21 reactions and 24 genes.

1. adenylosuccinate synthase, EC 6.3.4.4
   L-Aspartate + GTP + IMP => 2 H+ + Phosphate + GDP + N6-(1,2-Dicarboxyethyl)-AMP  (cytoplasm)
   Genes: SAP1_RS23575

2. adenylsuccinate lyase, EC 4.3.2.2
   N6-(1,2-Dicarboxyethyl)-AMP <=> Fumarate + AMP  (cytoplasm)
   Genes: SAP1_RS36450

3. adenylosuccinate lyase, EC 4.3.2.2
   (S)-2-[5-Amino-1-(5-phospho-D-ribosyl)imidazole-4-carboxamido]succinate <=> 5-Amino-1-(5-Phospho-D-ribosyl)imidazole-4-carboxamide + Fumarate  (cytoplasm)
   Genes: SAP1_RS36450

4. phosphoribosylaminoimidazolecarboxamide formyltransferase, EC 2.1.2.3
   5-Amino-1-(5-Phospho-D-ribosyl)imidazole-4-carboxamide + 10-Formyltetrahydrofolate <=> 5,6,7,8-Tetrahydrofolate + 5-Formamido-1-(5-phospho-D-ribosyl)imidazole-4-carboxamide  (cytoplasm)
   Genes: SAP1_RS17875

5. IMP cyclohydrolase, EC 2.1.2.3, 3.5.4.10
   H2O + IMP <=> 5-Formamido-1-(5-phospho-D-ribosyl)imidazole-4-carboxamide  (cytoplasm)
   Genes: SAP1_RS17875

6. phosphoribosylglycinamide formyltransferase, EC 2.1.2.2
   N1-(5-Phospho-D-ribosyl)glycinamide + 10-Formyltetrahydrofolate <=> N2-Formyl-N1-(5-phospho-D-ribosyl)glycinamide + 5,6,7,8-Tetrahydrofolate + H+  (cytoplasm)
   Genes: SAP1_RS17880

7. phosphoribosylformylglycinamidine synthase, EC 6.3.5.3
   H2O + ATP + N2-Formyl-N1-(5-phospho-D-ribosyl)glycinamide + L-Glutamine => ADP + L-Glutamate + H+ + 2-(Formamido)-N1-(5-phospho-D-ribosyl)acetamidine + Phosphate  (cytoplasm)
   Genes: SAP1_RS21460 and SAP1_RS21455 and SAP1_RS21450

8. phosphoribosylaminoimidazole synthase, EC 6.3.3.1
   ATP + 2-(Formamido)-N1-(5-phospho-D-ribosyl)acetamidine => 5-amino-1-(5-phospho-D-ribosyl)imidazole + ADP + 2 H+ + Phosphate  (cytoplasm)
   Genes: SAP1_RS21430

9. phosphoribosylaminoimidazole carboxylase, EC 4.1.1.21
   5-amino-1-(5-phospho-D-ribosyl)imidazole + CO2 <=> H+ + 5-amino-1-(5-phospho-D-ribosyl)imidazole-4-carboxylate  (cytoplasm)
   Genes: SAP1_RS25975 and SAP1_RS25970

10. phosphoribosylaminoimidazolesuccinocarboxamide synthase, EC 6.3.2.6
   L-Aspartate + ATP + 5-amino-1-(5-phospho-D-ribosyl)imidazole-4-carboxylate => H+ + ADP + (S)-2-[5-Amino-1-(5-phospho-D-ribosyl)imidazole-4-carboxamido]succinate + Phosphate  (cytoplasm)
   Genes: SAP1_RS21505

11. aspartate carbamoyltransferase, EC 2.1.3.2
   Carbamoyl phosphate + L-Aspartate => H+ + Phosphate + N-Carbamoyl-L-aspartate  (cytoplasm)
   Genes: SAP1_RS35370

12. dihydroorotase, EC 3.5.2.3
   (S)-Dihydroorotate + H2O <=> N-Carbamoyl-L-aspartate + H+  (cytoplasm)
   Genes: SAP1_RS10545 or SAP1_RS35375

13. CTP synthase (NH3), EC 6.3.4.2
   UTP + ATP + Ammonium => CTP + 2 H+ + ADP + Phosphate  (cytoplasm)
   Genes: SAP1_RS33530

14. CTP synthase (glutamine), EC 6.3.4.2
   UTP + H2O + ATP + L-Glutamine => L-Glutamate + 2 H+ + ADP + Phosphate + CTP  (cytoplasm)
   Genes: SAP1_RS33530

15. dihydroorotic acid (menaquinone-9)
   (S)-Dihydroorotate + Menaquinone 9 => Orotate + Menaquinol 9  (cytoplasm)
   Genes: SAP1_RS35395

16. orotate phosphoribosyltransferase, EC 2.4.2.10
   Orotidine 5'-phosphate + Diphosphate <=> 5-Phospho-alpha-D-ribose 1-diphosphate + Orotate  (cytoplasm)
   Genes: SAP1_RS23440

17. glutamine phosphoribosyldiphosphate amidotransferase, EC 2.4.2.14
   H2O + 5-Phospho-alpha-D-ribose 1-diphosphate + L-Glutamine => L-Glutamate + Diphosphate + 5-Phospho-beta-D-ribosylamine  (cytoplasm)
   Genes: SAP1_RS21435

18. phosphoribosylglycinamide synthase, EC 6.3.4.13
   5-Phospho-beta-D-ribosylamine + Glycine + ATP <=> H+ + N1-(5-Phospho-D-ribosyl)glycinamide + ADP + Phosphate  (cytoplasm)
   Genes: SAP1_RS21520

19. IMP dehydrogenase, EC 1.1.1.205
   H2O + NAD+ + IMP => H+ + Xanthosine 5'-phosphate + NADH  (cytoplasm)
   Genes: (SAP1_RS25870 and SAP1_RS35475 and SAP1_RS25875) or SAP1_RS25870 or SAP1_RS35475

20. GMP synthase, EC 6.3.5.2
   H2O + ATP + L-Glutamine + Xanthosine 5'-phosphate => L-Glutamate + 2 H+ + Diphosphate + AMP + GMP  (cytoplasm)
   Genes: SAP1_RS18045

21. orotidine-5'-phosphate decarboxylase, EC 4.1.1.23
   Orotidine 5'-phosphate + H+ => UMP + CO2  (cytoplasm)
   Genes: SAP1_RS35400

Genes: SAP1_RS36450, SAP1_RS23575, SAP1_RS17875, SAP1_RS25975, SAP1_RS25970, SAP1_RS35370, SAP1_RS33530, SAP1_RS35395, SAP1_RS10545, SAP1_RS35375, SAP1_RS17880, SAP1_RS21435, SAP1_RS18045, SAP1_RS25870, SAP1_RS35475, SAP1_RS25875, SAP1_RS35400, SAP1_RS23440, SAP1_RS21520, SAP1_RS21430, SAP1_RS21505, SAP1_RS21460, SAP1_RS21455, SAP1_RS21450